One subsystem of EMBL GEMs Rhodovulum sulfidophilum AB26, a genome-scale metabolic model of Rhodovulum sulfidophilum AB26: 127 reactions and 100 genes.
The model file names no subsystems; reactions are grouped by the subsystem or pathway that their identifiers have in BiGG, VMH, KEGG or MetaCyc, so a group may be only a fragment of its pathway.

- Chorismate + L-Glutamine => 4-amino-4-deoxychorismate + L-Glutamate in the cytosol. 4-amino-4-deoxychorismate synthase (EC 2.6.1.85), no gene assigned.
- 4-amino-4-deoxychorismate => 4-Aminobenzoate + H+ + Pyruvate in the cytosol. 4-aminobenzoate synthase (EC 4.1.3.38), encoded by WP_075786554.1.
- 4-Aminobenzoate + 6-hydroxymethyl-dihydropterin pyrophosphate => Dihydropteroate + Diphosphate in the cytosol. Dihydropteroate synthase (EC 2.5.1.15), encoded by WP_075784936.1.
- ATP + Dihydropteroate + L-Glutamate => ADP + 7,8-Dihydrofolate + H+ + Phosphate in the cytosol. Dihydrofolate synthase (EC 6.3.2.17), encoded by WP_075784936.1 or WP_075787440.1.
- 7,8-Dihydrofolate + H+ + NADPH <=> NADP+ + 5,6,7,8-Tetrahydrofolate in the cytosol. Dihydrofolate reductase (EC 1.5.1.3), no gene assigned.
- Glyceraldehyde 3-phosphate + H+ + Pyruvate => CO2 + 1-deoxy-D-xylulose 5-phosphate in the cytosol. 1-deoxy-D-xylulose 5-phosphate synthase (EC 2.2.1.7), encoded by WP_075783876.1 or WP_075783920.1.
- 1-deoxy-D-xylulose 5-phosphate + H+ + NADPH => 2-C-methyl-D-erythritol 4-phosphate + NADP+ in the cytosol. 1-deoxy-D-xylulose reductoisomerase (EC 1.1.1.267), encoded by WP_075785850.1.
- 2-C-methyl-D-erythritol 4-phosphate + CTP + H+ => 4-(cytidine 5'-diphospho)-2-C-methyl-D-erythritol + Diphosphate in the cytosol. 2-C-methyl-D-erythritol 4-phosphate cytidylyltransferase (EC 2.7.7.60), no gene assigned.
- 4-(cytidine 5'-diphospho)-2-C-methyl-D-erythritol + ATP => 2-phospho-4-(cytidine 5'-diphospho)-2-C-methyl-D-erythritol + ADP + H+ in the cytosol. 4-(cytidine 5'-diphospho)-2-C-methyl-D-erythritol kinase (EC 2.7.1.148), encoded by WP_075785325.1.
- 2-phospho-4-(cytidine 5'-diphospho)-2-C-methyl-D-erythritol => 2-C-methyl-D-erythritol 2,4-cyclodiphosphate + CMP in the cytosol. 2-C-methyl-D-erythritol 2,4-cyclodiphosphate synthase (EC 4.6.1.12), encoded by WP_075785806.1.
- 2-C-methyl-D-erythritol 2,4-cyclodiphosphate + NADH => 1-hydroxy-2-methyl-2-(E)-butenyl 4-diphosphate + H2O + NAD+ in the cytosol. 2C-methyl-D-erythritol 2,4 cyclodiphosphate dehydratase, encoded by WP_075785121.1.
- H+ + 1-hydroxy-2-methyl-2-(E)-butenyl 4-diphosphate + NADH => Dimethylallyl diphosphate + H2O + NAD+ in the cytosol. 1-hydroxy-2-methyl-2-(E)-butenyl 4-diphosphate reductase (dmpp) (EC 1.17.1.2), encoded by WP_075786778.1 or WP_075787224.1.
- Dimethylallyl diphosphate + Isopentenyl diphosphate => Geranyl diphosphate + Diphosphate in the cytosol. Dimethylallyltranstransferase (EC 2.5.1.1), encoded by WP_075783886.1 or WP_075783921.1 or WP_075785326.1.
- Geranyl diphosphate + Isopentenyl diphosphate => Farnesyl diphosphate + Diphosphate in the cytosol. Geranyltranstransferase (EC 2.5.1.10), encoded by WP_075783886.1 or WP_075783921.1 or WP_075785326.1 or WP_075787696.1.
- Farnesyl diphosphate + 5 Isopentenyl diphosphate => All-trans-Octaprenyl diphosphate + 5 Diphosphate in the cytosol. Octaprenyl pyrophosphate synthase (EC 2.5.1.90), encoded by WP_075785326.1.
- 1,4-Dihydroxy-2-naphthoate + All-trans-Octaprenyl diphosphate => 2-Demethylmenaquinone 8 + CO2 + H+ + Diphosphate in the cytosol. 1,4-dihydroxy-2-naphthoate octaprenyltransferase, no gene assigned.
- 2-Demethylmenaquinone 8 + S-Adenosyl-L-methionine => S-Adenosyl-L-homocysteine + H+ + Menaquinone 8 in the cytosol. S-adenosylmethione:2-demethylmenaquinone methyltransferase, encoded by WP_075784554.1.
- Farnesyl diphosphate + 8 Isopentenyl diphosphate => 8 Diphosphate + Undecaprenyl diphosphate in the cytosol. Undecaprenyl diphosphate synthase (EC 2.5.1, 2.5.1.31, 2.5.1.), encoded by WP_081382296.1.
- Isopentenyl diphosphate <=> Dimethylallyl diphosphate in the cytosol. Isopentenyl-diphosphate D-isomerase (EC 5.3.3.2), encoded by WP_075787279.1.
- H+ + 1-hydroxy-2-methyl-2-(E)-butenyl 4-diphosphate + NADH => H2O + Isopentenyl diphosphate + NAD+ in the cytosol. 1-hydroxy-2-methyl-2-(E)-butenyl 4-diphosphate reductase (ipdp) (EC 1.17.1.2), encoded by WP_075786778.1 or WP_075787224.1.
- 1-deoxy-D-xylulose 5-phosphate + NAD+ + O-Phospho-4-hydroxy-L-threonine => CO2 + H+ + 2 H2O + NADH + Pyridoxine 5'-phosphate + Phosphate in the cytosol. Pyridoxine 5'-phosphate synthase, encoded by WP_075785365.1 and WP_075787230.1.
- O2 + Pyridoxine 5'-phosphate => Hydrogen peroxide + Pyridoxal 5'-phosphate in the cytosol. Pyridoxine 5'-phosphate oxidase (EC 1.4.3.5), encoded by WP_075785387.1.
- D-Alanine + Pyridoxal 5'-phosphate => Pyridoxamine 5'-phosphate + Pyruvate in the cytosol. D-alanine transaminase, encoded by WP_075786622.1.
- H2O + Pyridoxamine 5'-phosphate => Phosphate + Pyridoxamine in the cytosol. Hypothetical enyme (EC 3.1.3.74), no gene assigned.
- ATP + Pyridoxamine => ADP + H+ + Pyridoxamine 5'-phosphate in the cytosol. Pyridoxamine kinase (EC 2.7.1.35), encoded by WP_075787161.1.
- H2O + O2 + Pyridoxamine 5'-phosphate => Hydrogen peroxide + Ammonium + Pyridoxal 5'-phosphate in the cytosol. Pyridoxamine 5'-phosphate oxidase (EC 1.4.3.5), encoded by WP_075785387.1.
- L-Alanine + Pyridoxal 5'-phosphate => Pyridoxamine 5'-phosphate + Pyruvate in the cytosol. Alanine transaminase, encoded by WP_075786622.1.
- ATP + L-Cysteine + 1-deoxy-D-xylulose 5-phosphate + L-Tyrosine => 4-Methyl-5-(2-phosphoethyl)-thiazole + L-Alanine + AMP + CO2 + H+ + H2O + Diphosphate + 4-Hydroxy-benzyl alcohol in the cytosol. Thiazole phosphate synthesis, encoded by WP_075786120.1.
- 2-Methyl-4-amino-5-hydroxymethylpyrimidine diphosphate + 4-Methyl-5-(2-phosphoethyl)-thiazole + H+ => Diphosphate + Thiamin monophosphate in the cytosol. Thiamine-phosphate diphosphorylase (EC 2.5.1.3), encoded by WP_075785706.1.
- ATP + Thiamin monophosphate => ADP + Thiamine diphosphate in the cytosol. Thiamine-phosphate kinase (EC 2.7.4.16), no gene assigned.
- ATP + L-Cysteine + L-Glutamate => ADP + Gamma-L-Glutamyl-L-cysteine + H+ + Phosphate in the cytosol. Gamma-glutamylcysteine synthetase (EC 6.3.2.2), no gene assigned.
- ATP + Gamma-L-Glutamyl-L-cysteine + Glycine => ADP + Reduced glutathione + H+ + Phosphate in the cytosol. Glutathione synthetase (EC 6.3.2.3), encoded by WP_075786653.1.
- Formaldehyde + Reduced glutathione <=> Hydroxymethylglutathione in the cytosol. Formaldehyde glutathione ligase (spontaneous) (EC 4.4.1.22), spontaneous (no gene).
- Hydroxymethylglutathione + NAD+ <=> S-Formylglutathione + H+ + NADH in the cytosol. Formaldehyde dehydrogenase (EC 1.1.1, 1.1.1.284), encoded by WP_075787755.1.
- S-Formylglutathione + H2O => Formate + Reduced glutathione + H+ in the cytosol. S-Formylglutathione hydralase (EC 3.1.2.12), encoded by WP_075784274.1 or WP_075784597.1.
- Oxidized glutathione + H+ + NADPH <=> 2 Reduced glutathione + NADP+ in the cytosol. Glutathione oxidoreductase (EC 1.8.1.7), encoded by WP_075784910.1.
- ATP + L-Glutamate + TRNA (Glu) => AMP + L-Glutamyl-tRNA(Glu) + Diphosphate in the cytosol. Glutamyl-tRNA synthetase (EC 6.1.1.24), encoded by WP_075785240.1 or WP_075785692.1.
- L-Glutamyl-tRNA(Glu) + H+ + NADPH => L-Glutamate 1-semialdehyde + NADP+ + TRNA (Glu) in the cytosol. Glutamyl-tRNA reductase (EC 1.2.1.70), no gene assigned.
- L-Glutamate 1-semialdehyde <=> 5-Amino-4-oxopentanoate in the cytosol. Glutamate-1-semialdehyde aminotransferase (EC 5.4.3.8), no gene assigned.
- 2 5-Amino-4-oxopentanoate => H+ + 2 H2O + Porphobilinogen in the cytosol. Porphobilinogen synthase (EC 4.2.1.24), encoded by WP_075786395.1.
- H2O + 4 Porphobilinogen => Hydroxymethylbilane + 4 Ammonium in the cytosol. Hydroxymethylbilane synthase (EC 4.3.1.8), no gene assigned.
- Hydroxymethylbilane => H2O + Uroporphyrinogen III in the cytosol. Uroporphyrinogen-III synthase (EC 4.2.1.75), encoded by WP_075785573.1.
- 2 S-Adenosyl-L-methionine + Uroporphyrinogen III => 2 S-Adenosyl-L-homocysteine + Dihydrosirohydrochlorin + H+ in the cytosol. Uroporphyrinogen methyltransferase (EC 2.1.1.107), encoded by WP_075785573.1 or WP_075785703.1.
- Dihydrosirohydrochlorin + NAD+ => H+ + NADH + Sirohydrochlorin in the cytosol. Sirohydrochlorin dehydrogenase (NAD) (EC 1.3.1.76), encoded by WP_075785573.1 or WP_075785703.1.
- Fe2+ + Sirohydrochlorin => 3 H+ + Siroheme in the cytosol. Sirohydrochlorin ferrochelatase (EC 4.99.1.4), encoded by WP_075785573.1 or WP_075785703.1.
- 4 H+ + Uroporphyrinogen III => 4 CO2 + Coproporphyrinogen III in the cytosol. Uroporphyrinogen decarboxylase (uroporphyrinogen III) (EC 4.1.1.37), encoded by WP_075784489.1.
- Coproporphyrinogen III + 2 H+ + O2 => 2 CO2 + 2 H2O + Protoporphyrinogen IX in the cytosol. Coproporphyrinogen oxidase (O2 required) (EC 1.3.3.3), encoded by WP_075784487.1.
- 1.5 O2 + Protoporphyrinogen IX => 3 H2O + Protoporphyrin in the cytosol. Protoporphyrinogen oxidase (aerobic) (EC 1.3.3.4), encoded by WP_075784137.1 or WP_075785362.1.
- Fe2+ + Protoporphyrin => 2 H+ + Protoheme in the cytosol. Ferrochelatase (EC 4.99.1.1), encoded by WP_075787427.1.
- 2 S-Adenosyl-L-methionine + Coproporphyrinogen III => 2 CO2 + 2 5'-Deoxyadenosine + 2 L-Methionine + Protoporphyrinogen IX in the cytosol. Oxygen Independent coproporphyrinogen-III oxidase (EC 1.3.99.22), encoded by WP_075784144.1 or WP_075787064.1.
- 5'-Deoxyadenosine + H2O => 5'-deoxyribose + Adenine in the cytosol. 5'-deoxyadenosine nuclosidase, no gene assigned.
- L-Glutamate + 2-Oxo-3-hydroxy-4-phosphobutanoate <=> 2-Oxoglutarate + O-Phospho-4-hydroxy-L-threonine in the cytosol. O-Phospho-4-hydroxy-L-threonine:2-oxoglutarate aminotransferase (EC 2.6.1.52), no gene assigned.
- H2O + O-Phospho-4-hydroxy-L-threonine => 4-Hydroxy-L-threonine + Phosphate in the cytosol. 4-Hydroxy-L-threonine synthase (EC 4.2.3.1), encoded by WP_075786226.1.
- 4-Hydroxy-L-threonine + ATP => ADP + H+ + O-Phospho-4-hydroxy-L-threonine in the cytosol. 4-Hydroxy-L-threonine kinase (EC 2.7.1), no gene assigned.
- 2-Demethylmenaquinol 8 + S-Adenosyl-L-methionine => S-Adenosyl-L-homocysteine + H+ + Menaquinol 8 in the cytosol. S-adenosylmethione:2-demthylmenaquinole methyltransferase (menaquinone 8) (EC 2.1.1.163), encoded by WP_075784554.1.
- 5-amino-1-(5-phospho-D-ribosyl)imidazole + H2O => 4-Amino-2-methyl-5-phosphomethylpyrimidine + 2 Formate + 4 H+ in the cytosol. 4-amino-2-methyl-5-phosphomethylpyrimidine synthetase, encoded by WP_075786880.1.
- 4-Amino-2-methyl-5-phosphomethylpyrimidine + ATP => 2-Methyl-4-amino-5-hydroxymethylpyrimidine diphosphate + ADP in the cytosol. Phosphomethylpyrimidine kinase (EC 2.7.4.7), encoded by WP_075785705.1 or WP_075785706.1.
- 5-amino-1-(5-phospho-D-ribosyl)imidazole + H2O + NAD+ => 4-Amino-2-methyl-5-phosphomethylpyrimidine + 2 Formate + 3 H+ + NADH in the cytosol. 4-amino-2-methyl-5-phosphomethylpyrimidine synthetase, encoded by WP_075786880.1.
- L-Aspartate + H+ => Beta-Alanine + CO2 in the cytosol. Aspartate 1-decarboxylase (EC 4.1.1.15), encoded by WP_075786944.1.
- Beta-Alanine + ATP + (R)-Pantoate => AMP + H+ + (R)-Pantothenate + Diphosphate in the cytosol. Pantothenate synthase (EC 6.3.2.1), encoded by WP_075784818.1.
- ATP + (R)-Pantothenate => D-4'-Phosphopantothenate + ADP + H+ in the cytosol. Pantothenate kinase (EC 2.7.1.33), encoded by WP_075786495.1.
- D-4'-Phosphopantothenate + CTP + L-Cysteine => N-((R)-4-Phosphopantothenoyl)-L-cysteine + CMP + H+ + Diphosphate in the cytosol. Phosphopantothenate-cysteine ligase (EC 6.3.2.5), encoded by WP_075786647.1.
- N-((R)-4-Phosphopantothenoyl)-L-cysteine + H+ => CO2 + Pantetheine 4'-phosphate in the cytosol. Phosphopantothenoylcysteine decarboxylase (EC 4.1.1.36), encoded by WP_075786647.1.
- ATP + H+ + Pantetheine 4'-phosphate => Dephospho-CoA + Diphosphate in the cytosol. Pantetheine-phosphate adenylyltransferase (EC 2.7.7.3), encoded by WP_075785673.1.
- ATP + Dephospho-CoA => ADP + CoA + H+ in the cytosol. Dephospho-CoA kinase (EC 2.7.1.24), encoded by WP_075784135.1.
- Dethiobiotin + 2 Sulfur <=> Biotin + Hydrogen sulfide in the cytosol. Biotin synthase (EC 2.8.1.6), no gene assigned.
- GTP + H2O => Cyclic pyranopterin monophosphate + Diphosphate in the cytosol. Cyclic pyranopterin monophosphate synthase (EC 4.1.99.18), encoded by WP_075785694.1 and WP_075787621.1.
- Cyclic pyranopterin monophosphate + Cu2+ + 2 MoaD Protein with thiocarboxylate => 5 H+ + 2 MoaD Protein with carboxylate + Molybdopterin in the cytosol. Molybdopterin synthase, encoded by WP_075784626.1 and WP_075787476.1.
- ATP + H+ + MoaD Protein with carboxylate => MoaD Protein with bound AMP + Diphosphate in the cytosol. Molybdopterin synthase sulfurylase, no gene assigned.
- IscS with bound sulfur + MoaD Protein with bound AMP + NADH => AMP + IscS sulfur acceptor protein + MoaD Protein with thiocarboxylate + NAD+ in the cytosol. MoaD sulfuration (nadh, assumed), no gene assigned.
- L-Cysteine + IscS sulfur acceptor protein => L-Alanine + IscS with bound sulfur in the cytosol. ISC Cysteine desulfuration, encoded by WP_075785718.1.
- [2Fe-1S] desulfurated iron-sulfur cluster + IscS with bound sulfur + IscU scaffold protein => 4 H+ + IscS sulfur acceptor protein + IscU with bound [2Fe-2S] cluster in the cytosol. ISC [2Fe-2S] regeneration, encoded by WP_075785718.1 and WP_075786431.1.
- FADH2 + 2 Fe2+ + 2 IscS with bound sulfur + IscU with bound [2Fe-2S] cluster => FAD + 6 H+ + 2 IscS sulfur acceptor protein + IscU with two bound [2Fe-2S] clusters in the cytosol. ISC [2Fe-2S] Synthesis II, encoded by WP_075785718.1 and WP_075786431.1.
- FADH2 + 2 H+ + IscU with two bound [2Fe-2S] clusters => FAD + IscU with bound [4Fe-4S] cluster in the cytosol. ISC [4Fe-4S] Reduction, encoded by WP_075785718.1 and WP_075786431.1.
- 4 H+ + IscU with bound [4Fe-4S] cluster => [4Fe-4S] iron-sulfur cluster + IscU scaffold protein in the cytosol. ISC [4Fe-4S] Transfer, encoded by WP_075785718.1 and WP_075786431.1.
- [4Fe-4S] iron-sulfur cluster + 2 S-Adenosyl-L-methionine + H+ + NAD+ + Octanoate (protein bound) => [2Fe-2S] iron-sulfur cluster + 2 5'-Deoxyadenosine + 2 Fe2+ + Lipoate (protein bound) + 2 L-Methionine + NADH in the cytosol. Lipoate synthase, encoded by WP_075785199.1.
- [2Fe-2S] iron-sulfur cluster + S-Adenosyl-L-methionine + Dethiobiotin => [2Fe-1S] desulfurated iron-sulfur cluster + Biotin + 5'-Deoxyadenosine + H+ + L-Methionine in the cytosol. Biotin synthase, no gene assigned.
- [2Fe-1S] desulfurated iron-sulfur cluster + ATP + H2O + SufBCD scaffold complex + SufSE with bound sulfur => ADP + 5 H+ + Phosphate + SufBCD with bound [2Fe-2S] cluster + SufSE sulfur acceptor complex in the cytosol. SUF [2Fe-2S] regeneration, encoded by (WP_075784077.1 and WP_075785719.1 and WP_075785722.1 and WP_075785723.1 and WP_075785801.1) or (WP_075785719.1 and WP_075785722.1 and WP_075785723.1 and WP_075785726.1 and WP_075785801.1).
- ATP + FADH2 + 2 Fe2+ + H2O + SufBCD with bound [2Fe-2S] cluster + 2 SufSE with bound sulfur => ADP + FAD + 7 H+ + Phosphate + SufBCD with two bound [2Fe-2S] clusters + 2 SufSE sulfur acceptor complex in the cytosol. SUF [2Fe-2S] Synthesis II, no gene assigned.
- FADH2 + 2 H+ + SufBCD with two bound [2Fe-2S] clusters => FAD + SufBCD with bound [4Fe-4S] cluster in the cytosol. SUF [4Fe-4S] Reduction, encoded by WP_075785719.1 and WP_075785722.1 and WP_075785723.1.
- 4 H+ + SufBCD with bound [4Fe-4S] cluster => [4Fe-4S] iron-sulfur cluster + SufBCD scaffold complex in the cytosol. SUF [4Fe-4S] Transfer, encoded by WP_075785719.1 and WP_075785722.1 and WP_075785723.1 and WP_075785758.1.
- L-Cysteine + SufSE sulfur acceptor complex => L-Alanine + SufSE with bound sulfur in the cytosol. SUF Cysteine desulfuration, encoded by (WP_075784077.1 and WP_075785801.1) or (WP_075785726.1 and WP_075785801.1).
- 4 H+ + SufBCD with bound [2Fe-2S] cluster => [2Fe-2S] iron-sulfur cluster + SufBCD scaffold complex in the cytosol. SUF [2Fe-2S] Transfer, encoded by WP_075785719.1 and WP_075785722.1 and WP_075785723.1 and WP_075785758.1.
- 4 H+ + IscU with bound [2Fe-2S] cluster => [2Fe-2S] iron-sulfur cluster + IscU scaffold protein in the cytosol. ISC [2Fe-2S] Transfer, encoded by WP_075785718.1 and WP_075786431.1.
- ATP + H+ + Molybdopterin => Adenylated molybdopterin + Diphosphate in the cytosol. Molybdopterin adenylyltransferase (EC 2.7.7.75), encoded by WP_075785309.1.
- Molybdenum cofactor + Adenylated molybdopterin => AMP + Bis-molybdenum cofactor + Cu2+ in the cytosol. Bis-molybdenum cofactor synthase, encoded by WP_075785693.1.
- Bis-molybdenum cofactor + GTP + H+ => Bis-molybdopterin mono-guanine dinucleotide + Diphosphate in the cytosol. Bis-molybdopterin guanine dinucleotide synthase (single GDP), encoded by WP_075785320.1.
- Bis-molybdopterin mono-guanine dinucleotide + GTP + H+ => Bis-molybdopterin guanine dinucleotide + Diphosphate in the cytosol. Bis-molybdopterin guanine dinucleotide synthase, encoded by WP_075785320.1.
- 2 H+ + Molybdate + Adenylated molybdopterin => AMP + Cu2+ + H2O + Molybdenum cofactor in the cytosol. Molybdenum cofactor synthase, encoded by WP_075785693.1.
- D-Ribulose 5-phosphate => 3,4-dihydroxy-2-butanone 4-phosphate + Formate + H+ in the cytosol. 3,4-Dihydroxy-2-butanone-4-phosphate synthase (EC 4.1.99.12), encoded by WP_075783894.1 or WP_075787681.1.
- 4-(1-D-Ribitylamino)-5-aminouracil + 3,4-dihydroxy-2-butanone 4-phosphate => 6,7-Dimethyl-8-(1-D-ribityl)lumazine + 2 H2O + Phosphate in the cytosol. Riboflavin synthase (EC 2.5.1.78), encoded by WP_075787086.1.
- 2 6,7-Dimethyl-8-(1-D-ribityl)lumazine => 4-(1-D-Ribitylamino)-5-aminouracil + Riboflavin in the cytosol. Riboflavin synthase (EC 2.5.1.9), encoded by WP_075787086.1 or WP_075787087.1.
- ATP + Riboflavin => ADP + FMN + H+ in the cytosol. Riboflavin kinase (EC 2.7.1.26), encoded by WP_075787674.1.
- ATP + FMN + H+ => FAD + Diphosphate in the cytosol. FMN adenylyltransferase (EC 2.7.7.2), encoded by WP_075787674.1.
- FMN + H+ + NADH => Reduced FMN + NAD+ in the cytosol. FMN reductase (EC 1.5.1.42), encoded by WP_075786885.1 or WP_075787217.1.
- H+ + O-Succinylbenzoyl-CoA => 1,4-dihydroxy-2-napthoyl-CoA + H2O in the cytosol. 1,4-dihydroxy-2-napthoyl-CoA synthase, no gene assigned.
- 1,4-dihydroxy-2-napthoyl-CoA + H2O => CoA + 1,4-Dihydroxy-2-naphthoate + H+ in the cytosol. 1,4-dihydroxy-2-napthoyl-CoA thioesterase, encoded by WP_075785430.1.
- D-Erythrose 4-phosphate + H2O + NAD+ <=> 4-Phospho-D-erythronate + 2 H+ + NADH in the cytosol. Erythrose 4-phosphate dehydrogenase (EC 1.2.1.72), encoded by WP_075786459.1.
- 4-Phospho-D-erythronate + NAD+ <=> H+ + NADH + 2-Oxo-3-hydroxy-4-phosphobutanoate in the cytosol. Erythronate 4-phosphate (4per) dehydrogenase (EC 1.1.1.290), no gene assigned.
- FAD + H+ + NADH => FADH2 + NAD+ in the cytosol. FAD reductase (EC 1.5.1.45), encoded by WP_075785707.1.
- ATP + GDP => AMP + H+ + Guanosine 3',5'-bis(diphosphate) in the cytosol. GDP diphosphokinase (EC 2.7.6.5), encoded by WP_075787693.1.
- H2O + Guanosine 3',5'-bis(diphosphate) => GDP + Diphosphate in the cytosol. Guanosine-3',5'-bis(diphosphate) 3'-diphosphatase (EC 3.1.7.2), encoded by WP_075787693.1.
- Reduced glutathione + H2O => Cys-Gly + L-Glutamate in the periplasm. Glutathione hydralase (periplasmic) (EC 3.4.19, 3.4.19.13), no gene assigned.
- GTP + H2O => 2-Amino-4-hydroxy-6-(erythro-1,2,3-trihydroxypropyl)dihydropteridine triphosphate + Formate + H+ in the cytosol. GTP cyclohydrolase I (EC 3.5.4.16), encoded by WP_075784928.1.
- 2-Amino-4-hydroxy-6-(erythro-1,2,3-trihydroxypropyl)dihydropteridine triphosphate + H2O => Dihydroneopterin monophosphate + H+ + Diphosphate in the cytosol. Dihydroneopterin triphosphate pyrophosphatase (EC 3.6.1.67), encoded by WP_075784155.1 or WP_075784204.1 or WP_075784430.1 or WP_075784469.1 or WP_075787055.1 or WP_075787397.1.
- Dihydroneopterin monophosphate + H2O => Dihydroneopterin + Phosphate in the cytosol. Dihydroneopterin monophosphate dephosphorylase (EC 3.6.1.-), encoded by WP_075784430.1 or WP_075787055.1 or WP_075787397.1.
- Dihydroneopterin <=> 6-hydroxymethyl dihydropterin + Glycolaldehyde in the cytosol. Dihydroneopterin aldolase reversible (EC 4.1.2.25), encoded by WP_075785415.1.
- 6-hydroxymethyl dihydropterin + ATP => 6-hydroxymethyl-dihydropterin pyrophosphate + AMP + H+ in the cytosol. 6-hydroxymethyl-dihydropterin pyrophosphokinase (EC 2.7.6.3), encoded by WP_075787227.1.
- GTP + 3 H2O => 2,5-Diamino-6-(ribosylamino)-4-(3H)-pyrimidinone 5'-phosphate + Formate + 2 H+ + Diphosphate in the cytosol. GTP cyclohydrolase II (25drapp) (EC 3.5.4.25), encoded by WP_075783894.1 or WP_075787681.1.
- 2,5-Diamino-6-(ribosylamino)-4-(3H)-pyrimidinone 5'-phosphate + H+ + H2O => 5-Amino-6-(5'-phosphoribosylamino)uracil + Ammonium in the cytosol. Diaminohydroxyphosphoribosylaminopryrimidine deaminase (25drapp) (EC 3.5.4.26), encoded by WP_075787091.1.
- 5-Amino-6-(5'-phosphoribosylamino)uracil + H+ + NADPH => 5-Amino-6-(5'-phosphoribitylamino)uracil + NADP+ in the cytosol. 5-amino-6-(5-phosphoribosylamino)uracil reductase (EC 1.1.1.193), encoded by WP_075787091.1.
- 5-Amino-6-(5'-phosphoribitylamino)uracil + H2O => 4-(1-D-Ribitylamino)-5-aminouracil + Phosphate in the cytosol. Pyrimidine phosphatase (EC 3.1.3.-), no gene assigned.
- ATP + GTP => AMP + Guanosine 3'-diphosphate 5'-triphosphate + H+ in the cytosol. GTP diphosphokinase (EC 2.7.6.5), encoded by WP_075787693.1.
- Guanosine 3'-diphosphate 5'-triphosphate + H2O => GTP + Diphosphate in the cytosol. Guanosine 3'-diphosphate 5'-triphosphate 3'-diphosphatase (EC 3.1.7.2), encoded by WP_075787693.1.
- 4-Methyl-5-(2-hydroxyethyl)-thiazole + ATP => 4-Methyl-5-(2-phosphoethyl)-thiazole + ADP + H+ in the cytosol. Hydroxyethylthiazole kinase (EC 2.7.1.50), encoded by WP_075785707.1.
- 4-Amino-5-hydroxymethyl-2-methylpyrimidine + ATP => 4-Amino-2-methyl-5-phosphomethylpyrimidine + ADP + H+ in the cytosol. Hydroxymethylpyrimidine kinase (ATP) (EC 2.7.1.49), encoded by WP_075785705.1 or WP_075785706.1 or WP_075787161.1.
- H+ + Octanoyl-ACP (n-C8:0ACP) => Acyl carrier protein + Octanoate (protein bound) in the cytosol. Lipoyl(octanoyl) transferase, encoded by WP_075785591.1.
- 3-Methyl-2-oxobutanoate + H2O + 5,10-Methylenetetrahydrofolate => 2-Dehydropantoate + 5,6,7,8-Tetrahydrofolate in the cytosol. 3-methyl-2-oxobutanoate hydroxymethyltransferase (EC 2.1.2.11), encoded by WP_075784817.1.
- 2-Dehydropantoate + H+ + NADPH => NADP+ + (R)-Pantoate in the cytosol. 2-dehydropantoate 2-reductase (EC 1.1.1.169), encoded by WP_075784939.1 or WP_075786029.1.
- H2O + NAD+ => AMP + 2 H+ + NMN in the cytosol. NAD diphosphatase (EC 3.6.1.9), encoded by WP_075785860.1 or WP_075787080.1.
- ATP + H+ + NMN => NAD+ + Diphosphate in the cytosol. Nicotinamide-nucleotide adenylyltransferase (EC 2.7.7.18), encoded by WP_075784538.1.
- ATP + NAD+ => ADP + H+ + NADP+ in the cytosol. NAD kinase (EC 2.7.1.23), encoded by WP_075786621.1.
- ATP + Deamino-NAD+ + Ammonium => AMP + H+ + NAD+ + Diphosphate in the cytosol. NAD synthase (nh3) (EC 6.3.1.5), encoded by WP_075785234.1.
- H2O + Nicotinamide => Nicotinate + Ammonium in the cytosol. Nicotinamidase (EC 3.5.1.19), encoded by WP_075784497.1.
- ATP + H2O + Nicotinate + 5-Phospho-alpha-D-ribose 1-diphosphate => ADP + Nicotinate D-ribonucleotide + Phosphate + Diphosphate in the cytosol. Nicotinic acid mononucleotide pyrophosphorylase (EC 6.3.4.21), encoded by WP_075784498.1.
- ATP + Pyridoxal => ADP + H+ + Pyridoxal 5'-phosphate in the cytosol. Pyridoxal kinase (EC 2.7.1.35), encoded by WP_075787161.1.
- ATP + Pyridoxine => ADP + H+ + Pyridoxine 5'-phosphate in the cytosol. Pyridoxine kinase (EC 2.7.1.35), encoded by WP_075787161.1.

Genes: WP_075786226.1, WP_075786554.1, WP_075786622.1, WP_075784554.1, WP_075786880.1, WP_075787091.1, WP_075786944.1, WP_075785693.1, WP_075785320.1, WP_075785325.1, WP_075785694.1, WP_075787621.1, WP_075784487.1, WP_075784144.1, WP_075787064.1, WP_075783894.1, WP_075787681.1, WP_075784936.1, WP_075787440.1, WP_075785430.1, WP_075785415.1, WP_075783886.1, WP_075783921.1, WP_075785326.1, WP_075786778.1, WP_075787224.1, WP_075784430.1, WP_075787055.1, WP_075787397.1, WP_075784155.1, WP_075784204.1, WP_075784469.1, WP_075784135.1, WP_075784939.1, WP_075786029.1, WP_075785850.1, WP_075783876.1, WP_075783920.1, WP_075786459.1, WP_075785707.1, WP_075787755.1, WP_075787427.1, WP_075787674.1, WP_075786885.1, WP_075787217.1, WP_075787693.1, WP_075785240.1, WP_075785692.1, WP_075787696.1, WP_075784910.1, WP_075786653.1, WP_075784928.1, WP_075785705.1, WP_075785706.1, WP_075787161.1, WP_075787227.1, WP_075785718.1, WP_075786431.1, WP_075787279.1, WP_075785591.1, WP_075785199.1, WP_075785121.1, WP_075785806.1, WP_075784817.1, WP_075785309.1, WP_075784626.1, WP_075787476.1, WP_075785860.1, WP_075787080.1, WP_075786621.1, WP_075785234.1, WP_075784498.1, WP_075784538.1, WP_075784497.1, WP_075784818.1, WP_075785387.1, WP_075785365.1, WP_075787230.1, WP_075786495.1, WP_075786395.1, WP_075786647.1, WP_075784137.1, WP_075785362.1, WP_075785673.1, WP_075787086.1, WP_075787087.1, WP_075784077.1, WP_075785719.1, WP_075785722.1, WP_075785723.1, WP_075785801.1, WP_075785726.1, WP_075785758.1, WP_075784274.1, WP_075784597.1, WP_075785573.1, WP_075785703.1, WP_075786120.1, WP_081382296.1, WP_075784489.1

Subsystem: Cofactor and Prosthetic Group Biosynthesis